Tryptophan metabolism in Clostridium sp. SS2/1
Subsystem of 411484.0 (lanl/friendlyNets), a genome-scale metabolic model of Clostridium sp. SS2/1. It holds 5 reactions and 2 genes.
The model file names no subsystems; reactions are grouped by the subsystem or pathway that their identifiers have in BiGG, VMH, KEGG or MetaCyc, so a group may be only a fragment of its pathway.

- CO2 + 5-Hydroxykynurenamine <-> 5-Hydroxykynurenine + H+ in the cytosol. 5-Hydroxykynurenamine decarboxy-lyase (EC 4.1.1.28), encoded by WP_268060451.1.
- L-Tryptophan + H+ -> Tryptamine + CO2 in the cytosol. L-Tryptophan decarboxy-lyase (EC 4.1.1.105, 4.1.1.28), encoded by WP_268060451.1.
- H2O + L-Tryptophan -> NH3 + Pyruvate + indol in the cytosol. L-tryptophan indole-lyase (deaminating; pyruvate-forming) (EC 4.1.99.1), encoded by WP_268063122.1.
- 5-Hydroxy-L-tryptophan + H+ -> Serotonin + CO2 in the cytosol. 5-Hydroxy-L-tryptophan decarboxy-lyase (EC 4.1.1.28), encoded by WP_268060451.1.
- 2-Amino-3-carboxymuconate semialdehyde -> H2O + Quinolinate in the cytosol. rxn02989, no gene assigned.